One subsystem of MAGs_co_1157 (ParkinsonLab/ChickenGIT_modeling), a genome-scale metabolic model of an organism or community that the file does not name: 3 reactions and 1 gene.

1. 2-Methyl-3-oxopropanoate:NAD+ oxidoreductase (CoA-propanoylating), EC 1.2.1.27
   NAD + CoA + 3-Oxo-2-methylpropanoate -> CO2 + NADH + Propionyl-CoA  (cytosol)
   Genes: MAGs_co_1157_fna6_9748_11163
   KEGG R00922; MetaNetX MNXR101662

2. 3-Oxopropanoate:NAD+ oxidoreductase (decarboxylating, CoA-acetylating), EC 1.2.1.27
   H2O + NAD + CoA + 3-Oxo-2-methylpropanoate -> H+ + NADH + H2CO3 + Propionyl-CoA  (cytosol)
   Genes: MAGs_co_1157_fna6_9748_11163

3. (S)-Methylmalonate semialdehyde:NAD+ oxidoreductase (CoA-propanoylating), EC 1.2.1.27
   NAD + CoA + (2S)-2-methyl-3-oxopropanoate -> CO2 + NADH + Propionyl-CoA  (cytosol)
   Genes: MAGs_co_1157_fna6_9748_11163

Subsystem: 2,4-dinitrotoluene degradation